One subsystem of Phycisphaera-mikurensis (paromita98/RECONSTRUCTION-OF-GENOME-SCALE-METABOLIC-MODEL), a genome-scale metabolic model of Phycisphaera mikurensis: 7 reactions and 1 gene.

reaction | equation | compartment | EC | gene rule | PMID
L-Cysteine hydrogen-sulfide-lyase (deaminating; pyruvate-forming) | H2O + L-Cysteine -> Pyruvate + H+ + NH3 + H2S | cytosol | 4.4.1.1, 4.2.1.15 | NC_017080_1_2502710_2501427 | -
L-Cystine L-Cysteine-lyase (deaminating) | H2O + L-Cystine <-> Pyruvate + NH3 + Thiocysteine | cytosol | 4.4.1.1, 4.2.1.15 | NC_017080_1_2502710_2501427 | -
Cystathionine L-homocysteine-lyase (deaminating) | H2O + Cystathionine -> Pyruvate + NH3 + Homocysteine | cytosol | 4.4.1.13, 4.4.1.6, 4.4.1.8 | - | -
Selenocystathionine L-homocysteine-lyase (deaminating) | H2O + Selenocystathionine -> Pyruvate + NH3 + Selenohomocysteine | cytosol | 4.4.1.13, 4.4.1.6, 4.4.1.8 | - | -
S-Alkyl-L-cysteine alkylthiol-lyase (deaminating) | H+ + H2O + S-Alkyl-L-cysteine -> Pyruvate + NH3 + Alkyl thiol | cytosol | 4.4.1.13, 4.4.1.6, 4.4.1.8 | - | -
RS-CH2-CH(NH3+)COO- thiol-lyase (deaminating) | H+ + H2O + S-Aryl-L-cysteine -> Pyruvate + NH3 + RSH | cytosol | 4.4.1.13, 4.4.1.6, 4.4.1.8 | - | -
L-cystathionine L-homocysteine-lyase (deaminating; pyruvate-forming) | H2O + (2R)-2-azaniumyl-4-{[(2R)-2-azaniumyl-2-carboxylatoethyl]sulfanyl}butanoate -> Pyruvate + NH3 + Homocysteine | cytosol | 4.4.1.13, 4.4.1.6, 4.4.1.8 | - | -

Subsystem: glucosinolate biosynthesis from dihomomethionine